Pathway: Proteasome - Arthrobacter sp. Hiyo4
KEGG pathway arty03050
Organism: Arthrobacter sp. Hiyo4 (Prokaryotes > Bacteria > Actinomycetota > Arthrobacter)
Derived from the reference map by orthology, which does not show that the pathway is active here.
Class: Genetic Information Processing > Folding, sorting and degradation

[Genes]
- AHiyo4_24140: proteasome-associated ATPase [K13527]
- AHiyo4_24170: proteasome subunit alpha [K03432; EC 3.4.25.1]
- AHiyo4_24160: proteasome subunit beta [K03433; EC 3.4.25.1]
